One subsystem of SRR9221901.asm1 (Gibbons-Lab/2021_microbiome_course_data), a genome-scale metabolic model of an organism or community that the file does not name: 4 reactions and 6 genes.
The model file names no subsystems; reactions are grouped by the subsystem or pathway that their identifiers have in BiGG, VMH, KEGG or MetaCyc, so a group may be only a fragment of its pathway.

- Dodecanoyl-ACP (n-C12:0ACP) + 2 H+ + Malonyl-[acyl-carrier protein] + NADPH → Acyl carrier protein + CO2 + H2O + NADP+ + Cis-tetradec-7-enoyl-[acyl-carrier protein] (n-C14:1) in the cytosol. Fatty acid biosynthesis (n-C14:1), encoded by (k141_1_55 and k141_1_60) or (k141_1_55 and k141_1_58 and k141_1_60).
- Acetyl-CoA + 23 H+ + 8 Malonyl CoA + 16 NADPH → 8 CO2 + 9 CoA + 7 H2O + 16 NADP+ + Octadecanoate (n-C18:0) in the cytosol. B-ketoacyl synthetase (octadecanoate) (EC 2.3.1.41), encoded by (k141_1_54 and k141_1_57 and k141_1_58 and k141_1_59) or (k141_1_54 and k141_1_57 and k141_1_58 and k141_1_59 and k141_1_60).
- Acetyl-CoA + 22 H+ + 8 Malonyl CoA + 15 NADPH → 8 CO2 + 9 CoA + 7 H2O + 15 NADP+ + Octadecenoate (n-C18:1) in the cytosol. B-ketoacyl synthetase (n-C18:1), encoded by (k141_1_54 and k141_1_57 and k141_1_58 and k141_1_59) or (k141_1_54 and k141_1_57 and k141_1_58 and k141_1_59 and k141_1_60).
- Acetyl-CoA + 19 H+ + 7 Malonyl CoA + 13 NADPH → 7 CO2 + 8 CoA + 6 H2O + Hexadecenoate (n-C16:1) + 13 NADP+ in the cytosol. B-ketoacyl synthetase (n-C16:1), encoded by (k141_1_54 and k141_1_57 and k141_1_58 and k141_1_59) or (k141_1_54 and k141_1_57 and k141_1_58 and k141_1_59 and k141_1_60).

Genes: k141_1_55, k141_1_60, k141_1_58, k141_1_54, k141_1_57, k141_1_59

Subsystem: Fatty acid synthesis